Reactions with no subsystem in an organism or community that the file does not name
Subsystem of SRR9220767.asm1 (Gibbons-Lab/2021_microbiome_course_data), a genome-scale metabolic model of an organism or community that the file does not name. It holds 44 reactions and 29 genes.

1. Aryl alcohol dehydrogenase
   Nicotinamide adenine dinucleotide - reduced + Phenylacetaldehyde <-> Nicotinamide adenine dinucleotide + Phenylethyl alcohol  (cytosol)
   Genes: k141_33_12

2. Phosphoribosylaminoimidazole carboxylase
   5-amino-1-(5-phospho-D-ribosyl)imidazole + ATP + CO2 + H2O -> 5-Carboxyamino-1-(5-phospho-D-ribosyl)imidazole + ADP + 2 H+ + Phosphate  (cytosol)
   Genes: k141_46_31

3. Phosphoribosylaminoimidazole carboxymutase
   5-Carboxyamino-1-(5-phospho-D-ribosyl)imidazole -> 5-amino-1-(5-phospho-D-ribosyl)imidazole-4-carboxylate  (cytosol)
   Genes: k141_46_30

4. Arginine deiminase
   L-Arginine + H2O -> L-Citrulline + H+ + Ammonia  (cytosol)
   Genes: k141_25_152

5. Carbamate kinase
   ATP + CO2 + Ammonia -> ADP + Carbamoyl phosphate + H+  (cytosol)
   Genes: k141_25_154

6. CTP synthase (NH3)
   ATP + Ammonia + UTP -> ADP + CTP + H+ + Phosphate  (cytosol)
   Genes: k141_45_161

7. Biomass reaction
   0.000223 10-Formyltetrahydrofolate + 0.513689 L-Alanine + 0.000223 S-Adenosyl-L-methionine + 0.295792 L-Arginine + 0.241055 L-Asparagine + 0.241055 L-Aspartate + 54.1248 ATP + 0.005205 Calcium + 0.005205 Chloride + 0.000576 Coenzyme A + 0.0001 Co2+ + 0.133508 CTP + 0.000709 Copper + 0.09158 L-Cysteine + 0.026166 DATP + 0.027017 DCTP + 0.027017 DGTP + 0.026166 DTTP + 0.000223 Flavin adenine dinucleotide oxidized + 0.006715 Fe2+ + 0.007808 Iron (Fe3+) + 0.26316 L-Glutamine + 0.26316 L-Glutamate + 0.612638 Glycine + 0.215096 GTP + 48.6015 H2O + 0.094738 L-Histidine + 0.290529 L-Isoleucine + 0.195193 Potassium + 0.450531 L-Leucine + 0.343161 L-Lysine + 0.153686 L-Methionine + 0.008675 Magnesium + 0.000223 5,10-Methylenetetrahydrofolate + 0.000691 Manganese + 0.0001 Menaquinol 8 + 0.001831 Nicotinamide adenine dinucleotide + 0.000447 Nicotinamide adenine dinucleotide phosphate + 0.185265 L-Phenylalanine + 0.221055 L-Proline + 0.000223 Pyridoxal 5'-phosphate + 0.000223 Riboflavin C17H20N4O6 + 0.215792 L-Serine + 0.004338 Sulfate + 0.000223 5,6,7,8-Tetrahydrofolate + 0.000223 Thiamine diphosphate + 0.253687 L-Threonine + 0.056843 L-Tryptophan + 0.137896 L-Tyrosine + 0.1 Undecaprenyl-diphospho-N-acetylmuramoyl-(N-acetylglucosamine)-L-ala-D-glu-meso-2,6-diaminopimeloyl-D-ala-D-ala + 0.144104 UTP + 0.423162 L-Valine + 0.000341 Zinc -> 53.95 ADP + 53.95 H+ + 53.9457 Phosphate + 0.773903 Diphosphate  (cytosol)

8. Cysteine lyase (nadph)
   L-Cysteine + H+ + Nicotinamide adenine dinucleotide phosphate - reduced -> L-Alanine + Hydrogen sulfide + Nicotinamide adenine dinucleotide phosphate  (cytosol)
   Genes: k141_15_161

9. DCMP deaminase
   DCMP + H2O -> DUMP + Ammonia  (cytosol)
   Genes: k141_32_22

10. Diaminohydroxyphosphoribosylaminopyrimidine deaminase
   2 5 Diamino 6 hydroxy 4 5 phosphoribosylamino pyrimidine + H2O -> 5-Amino-6-(5'-phosphoribosylamino)uracil + Ammonia  (cytosol)
   Genes: k141_25_48

11. FGFT
   N2-Formyl-N1-(5-phospho-D-ribosyl)glycinamide + 2 H+ + 5,6,7,8-Tetrahydrofolate -> N1-(5-Phospho-D-ribosyl)glycinamide + H2O + 5,10-Methenyltetrahydrofolate  (cytosol)
   Genes: k141_46_40

12. Fumarate reductase NADH
   Fumarate + H+ + Nicotinamide adenine dinucleotide - reduced -> Nicotinamide adenine dinucleotide + Succinate  (cytosol)
   Genes: k141_41_23

13. Aldose 1 epimerase
   D-Galactose <-> Alpha D galactose  (cytosol)
   Genes: k141_51_41

14. Galactokinase
   Alpha D galactose + ATP -> ADP + Alpha-D-Galactose 1-phosphate + H+  (cytosol)
   Genes: k141_51_42

15. Glutamine synthetase
   ATP + L-Glutamate + Ammonia -> ADP + L-Glutamine + Phosphate  (cytosol)
   Genes: k141_45_164

16. Glutamyl tRNA synthetase
   ATP + L-Glutamate + TRNA (Glu) -> AMP + L-Glutamyl-tRNA(Glu) + Diphosphate  (cytosol)
   Genes: k141_8_65

17. Glutaredoxin reductase, EC 1.8.4.2
   Glutaredoxin (oxidized) + 2 Reduced glutathione -> Glutaredoxin (reduced) + Oxidized glutathione  (cytosol)

18. Carboxylic acid dissociation
   H+ + Bicarbonate <-> Carbonic acid  (cytosol)
   Genes: none (spontaneous)

19. Malolactic enzyme
   H+ + L-Malate -> CO2 + L-Lactate  (cytosol)
   Genes: k141_45_116

20. 2C-methyl-D-erythritol 2,4 cyclodiphosphate dehydratase (FRDX)
   2-C-methyl-D-erythritol 2,4-cyclodiphosphate + 2 Reduced ferredoxin + H+ -> 2 Oxidized ferredoxin + 1-hydroxy-2-methyl-2-(E)-butenyl 4-diphosphate + H2O  (cytosol)

21. NADH peroxidase, EC 1.11.1.1
   Hydrogen peroxide + H+ + Nicotinamide adenine dinucleotide - reduced -> 2 H2O + Nicotinamide adenine dinucleotide  (cytosol)
   Genes: k141_15_49 or (k141_15_197 and k141_15_198)

22. NADH oxidase, EC 1.6.3.1, 1.6.3.3
   H+ + Nicotinamide adenine dinucleotide - reduced + O2 -> Hydrogen peroxide + Nicotinamide adenine dinucleotide  (cytosol)
   Genes: k141_15_49 or k141_34_90 or k141_8_84

23. Naphthoate synthase a
   H+ + O-Succinylbenzoyl-CoA -> 1,4-Dihydroxy-2-naphthoyl-CoA + H2O  (cytosol)
   Genes: k141_15_188

24. Naphthoate synthase b
   1,4-Dihydroxy-2-naphthoyl-CoA + H2O -> Coenzyme A + 1,4-Dihydroxy-2-naphthoate + H+  (cytosol)

25. 1 4 dihydroxy 2 naphthoate octaprenyltransferase
   1,4-Dihydroxy-2-naphthoate + Nicotinamide adenine dinucleotide + All-trans-Octaprenyl diphosphate -> 2-Demethylmenaquinone 8 + CO2 + Nicotinamide adenine dinucleotide - reduced + Diphosphate  (cytosol)
   Genes: k141_8_126

26. Ornithine cyclodeaminase
   L Ornithine -> H+ + Ammonia + L-Proline  (cytosol)
   Genes: k141_45_109

27. PDC
   2-(alpha-Hydroxyethyl)thiamine diphosphate <-> Acetaldehyde + Thiamine diphosphate  (cytosol)

28. Pyruvate acetaldehydetransferase (decarboxylating)
   2 H+ + Pyruvate + Thiamine diphosphate -> 2-(alpha-Hydroxyethyl)thiamine diphosphate + CO2  (cytosol)
   Genes: k141_36_47

29. 2-aceto-2-hydroxybutanoate synthase
   2-(alpha-Hydroxyethyl)thiamine diphosphate + 2-Oxobutanoate -> (S)-2-Aceto-2-hydroxybutanoate + H+ + Thiamine diphosphate  (cytosol)
   Genes: k141_36_47

30. Acetolactate synthase
   2-(alpha-Hydroxyethyl)thiamine diphosphate + Pyruvate -> (S)-2-Acetolactate + H+ + Thiamine diphosphate  (cytosol)
   Genes: k141_36_47

31. Prenyl transferase
   Farnesyl diphosphate + 4 Isopentenyl diphosphate -> All-trans-Heptaprenyl diphosphate + 4 Diphosphate  (cytosol)
   Genes: k141_8_120

32. Thymidine kinase GTPThymidine
   GTP + Thymidine -> DTMP + GDP + H+  (cytosol)
   Genes: k141_41_161

33. Aromatic amino acid aminotransferase tyrosine
   4-Methyl-2-oxopentanoate + L-Tyrosine <-> 3-(4-Hydroxyphenyl)pyruvate + L-Leucine  (cytosol)
   Genes: k141_45_206

34. Aromatic amino acid aminotransferase tyrosine
   (S)-3-Methyl-2-oxopentanoate + L-Tyrosine <-> 3-(4-Hydroxyphenyl)pyruvate + L-Isoleucine  (cytosol)
   Genes: k141_45_206

35. Aromatic amino acid aminotransferase tyrosine
   Phenylpyruvate + L-Tyrosine <-> 3-(4-Hydroxyphenyl)pyruvate + L-Phenylalanine  (cytosol)
   Genes: k141_45_206

36. Aromatic amino acid aminotransferase tyrosine
   Indolepyruvate + L-Tyrosine <-> 3-(4-Hydroxyphenyl)pyruvate + L-Tryptophan  (cytosol)
   Genes: k141_45_206

37. Aromatic amino acid aminotransferase phenylalanine
   Indolepyruvate + L-Phenylalanine <-> Phenylpyruvate + L-Tryptophan  (cytosol)
   Genes: k141_45_206

38. Aromatic amino acid aminotransferase phenylalanine
   4-Methyl-2-oxopentanoate + L-Phenylalanine <-> L-Leucine + Phenylpyruvate  (cytosol)
   Genes: k141_45_206

39. Aromatic amino acid aminotransferase tryptophan
   4-Methyl-2-oxopentanoate + L-Tryptophan <-> Indolepyruvate + L-Leucine  (cytosol)
   Genes: k141_45_206

40. Aromatic amino acid aminotransferase tryptophan
   (S)-3-Methyl-2-oxopentanoate + L-Tryptophan <-> L-Isoleucine + Indolepyruvate  (cytosol)
   Genes: k141_45_206

41. Aromatic amino acid aminotransferase phenylalanine
   (S)-3-Methyl-2-oxopentanoate + L-Phenylalanine <-> L-Isoleucine + Phenylpyruvate  (cytosol)
   Genes: k141_45_206

42. L-phenylalanine oxidoreductase (decarboxylating)
   O2 + L-Phenylalanine -> CO2 + H2O + 2 Phenylacetamide  (cytosol)

43. Amidase
   H2O + 2 Phenylacetamide -> H+ + Ammonia + Phenylacetic acid  (cytosol)
   Genes: k141_15_152

44. Anthranilate synthase (NH3)
   Chorismate + Ammonia -> Anthranilate + H2O + Pyruvate  (cytosol)